AGORA2 Enterococcus faecium E1574: Cell wall biosynthesis
Organism: Enterococcus faecium E1574
57 reactions and 27 genes.

- N-Acetyl-beta-D-mannosaminyl-1,4-N-acetyl-D- glucosaminyldiphosphoundecaprenol + 45 CDPglycerol <-> 45 CMP + 45 H+ + Prenol-45n teichoic acid in the cytosol. CDP-glycerol polyglycerophosphate glycerophosphotransferase, no gene assigned. MetaNetX MNXR28650.
- 45 D-alanine + 45 ATP + Prenol-45n teichoic acid -> 45 AMP + 45 H2O + 45 Diphosphate + Prenol-45n teichoic acid-alanine substituted in the cytosol. D-alanine-polyphosphoribitol ligase, encoded by OI7_RS16560 and OI7_RS16565 and OI7_RS16570 and (OI7_RS16550 or OI7_RS16555). MetaNetX MNXR28649.
- Peptidoglycan polymer (n-1 subunits) + Prenol-45n teichoic acid-alanine substituted <-> glycerol teichoic acid (n=45), linked, D-ala substituted + Undecaprenyl phosphate in the cytosol. Teichoic acid D-alanine substituted export, encoded by OI7_RS16980 and (OI7_RS14920 or OI7_RS16985). MetaNetX MNXR28654.
- UDP-N-acetyl-alpha-D-glucosamine(2-) + Undecaprenyl phosphate -> UMP + Undecaprenyl diphospho N-acetyl-glucosamine in the cytosol. UDP-N-acetylglucosamine:undecaprenylphosphate N-acetylglucosamine -1-phosphate transferase (EC 2.7.8.33), encoded by OI7_RS16930. MetaNetX MNXR81467.
- H2O + 30 UDP-N-acetyl-D-galactosamine(2-) + 30 UDPglucose <-> minor teichoic acid (acetylgalactosamine glucose phosphate, n=30) + 30 UDP + 30 UMP in the cytosol. Minor teichoic acid synthesis (n=30), no gene assigned. MetaNetX MNXR84311.
- UDP-N-acetylmuramoyl-L-alanyl-gamma-D-glutamyl-L-lysyl-D-alanyl-D-alanine + Undecaprenyl phosphate -> Undecaprenyl-diphospho-N-acetylmuramoyl-L-alanyl-gamma-D-glutamyl-L-lysyl-D-alanyl-D-alanine + UMP in the cytosol. phospho-N-acetylmuramoyl-pentapeptide-transferase (gamma-glutamate) (EC 2.7.8.13), encoded by OI7_RS16765. MetaNetX MNXR55822.
- Undecaprenyl-diphospho-N-acetylmuramoyl-L-alanyl-gamma-D-glutamyl-L-lysyl-D-alanyl-D-alanine + UDP-N-acetyl-alpha-D-glucosamine(2-) -> H+ + Undecaprenyl-diphospho-N-acetylmuramoyl-(N-acetylglucosamine)-L-alanyl-gamma-D-glutamyl-L-lysyl-D-alanyl-D-alanine + UDP in the cytosol. UDP-N-acetylglucosamine-N-acetylmuramyl-(pentapeptide)pyrophosphoryl-undecaprenol N-acetylglucosamine transferase (EC 2.4.1.227), encoded by OI7_RS16775. MetaNetX MNXR55984.
- ATP + Ammonium + Undecaprenyl-diphospho-N-acetylmuramoyl-(N-acetylglucosamine)-L-alanyl-gamma-D-glutamyl-L-lysyl-D-alanyl-D-alanine -> ADP + H+ + phosphate + Undecaprenyl-diphospho-N-acetylmuramoyl-(N-acetylglucosamine)-L-alanyl-D-isoglutaminyl-L-lysyl-D-alanyl-D-alanine in the cytosol. glutamine synthetase (uaaGgla) (EC 6.3.1.2), encoded by OI7_RS16380. MetaNetX MNXR83020.
- Undecaprenyl phosphate + UDP-N-acetylmuramoyl-L-alanyl-D-glutamyl-meso-2,6-diaminopimeloyl-D-alanyl-D-alanine -> Undecaprenyl-diphospho-N-acetylmuramoyl-L-alanyl-D-glutamyl-meso-2,6-diaminopimeloyl-D-alanyl-D-alanine + UMP in the cytosol. phospho-N-acetylmuramoyl-pentapeptide-transferase (meso-2,6-diaminopimelate) (EC 2.7.8.13), encoded by OI7_RS16765. MetaNetX MNXR4101.
- UDP-N-acetyl-alpha-D-glucosamine(2-) + Undecaprenyl-diphospho-N-acetylmuramoyl-L-alanyl-D-glutamyl-meso-2,6-diaminopimeloyl-D-alanyl-D-alanine -> H+ + Undecaprenyl-diphospho-N-acetylmuramoyl-(N-acetylglucosamine)-L-ala-D-glu-meso-2,6-diaminopimeloyl-D-ala-D-ala + UDP in the cytosol. UDP-N-acetylglucosamine-N-acetylmuramyl-(pentapeptide)pyrophosphoryl-undecaprenol N-acetylglucosamine transferase (EC 2.4.1.227), encoded by OI7_RS16775. MetaNetX MNXR55985.
- ATP + Ammonium + Undecaprenyl-diphospho-N-acetylmuramoyl-(N-acetylglucosamine)-L-ala-D-glu-meso-2,6-diaminopimeloyl-D-ala-D-ala -> ADP + H+ + phosphate + Undecaprenyl-diphospho-N-acetylmuramoyl-(N-acetylglucosamine)-L-alanyl-D-glutaminyl-meso-2,6-diaminopimeloyl-D-alanyl-D-alanine in the cytosol. glutamine synthetase (uaagmda) (EC 6.3.1.2), encoded by OI7_RS16380. MetaNetX MNXR83021.
- Peptidoglycan polymer (n-1 subunits) + H+ + Undecaprenyl-diphospho-N-acetylmuramoyl-(N-acetylglucosamine)-L-ala-D-glu-meso-2,6-diaminopimeloyl-D-ala-D-ala -> Peptidoglycan polymer (n subunits) + CO2 + Undecaprenyl diphosphate in the cytosol. Peptidoglycan subunit synthesis, encoded by OI7_RS19205 or OI7_RS07670 or OI7_RS10590. MetaNetX MNXR67415.
- H2O + Undecaprenyl diphosphate -> H+ + phosphate + Undecaprenyl phosphate in the cytosol. undecaprenyl-diphosphatase (EC 3.6.1.27), encoded by OI7_RS07295. MetaNetX MNXR55989.
- Peptidoglycan polymer (n-1 subunits) + Prenol-45n teichoic acid-glucose substituted <-> glycerol teichoic acid (n=45), linked, glucose substituted + Undecaprenyl phosphate in the cytosol. Teichoic acid glucose substituted export, encoded by OI7_RS16980 and (OI7_RS16985 or OI7_RS14920). MetaNetX MNXR28653.
- Peptidoglycan polymer (n-1 subunits) + Prenol-45n teichoic acid <-> glycerol teichoic acid (n=45), linked, unsubstituted + Undecaprenyl phosphate in the cytosol. Teichoic acid unsubstituted export, encoded by OI7_RS16980 and (OI7_RS16985 or OI7_RS14920). MetaNetX MNXR28652.
- Prenol-45n teichoic acid + 45 UDPglucose <-> 45 H+ + Prenol-45n teichoic acid-glucose substituted + 45 UDP in the cytosol. Polyglycerol-phosphate alpha-glucosyltransferase, no gene assigned. MetaNetX MNXR80491.
- Acetyl-CoA + D-Glucosamine 1-phosphate -> N-Acetyl-D-glucosamine 1-phosphate + CoA + H+ in the cytosol. glucosamine-1-phosphate N-acetyltransferase (EC 2.3.1.157), encoded by 1138897.3.2432_5_4.peg. MetaNetX MNXR2417.
- ATP + Ammonium + Undecaprenyl-diphospho-N-acetylmuramoyl-(N-acetylglucosamine)-L-alanyl-D-glutamyl-L-lysyl-D-alanyl-D-alanine -> ADP + H+ + phosphate + Undecaprenyl-diphospho-N-acetylmuramoyl-(N-acetylglucosamine)-L-alanyl-D-glutaminyl-L-lysyl-D-alanyl-D-alanine in the cytosol. glutamine synthetase (uaaAgld) (EC 6.3.1.2), encoded by OI7_RS16380. MetaNetX MNXR83019.
- Glycerol 3-phosphate + fa6coa,Iso-C16:0 CoA Isohexadecanoyl-CoA <-> 1-hexadecanoyl-sn-glycerol 3-phosphate + CoA in the cytosol. Hexadecanoyl(palmitoyl)-glycerol-3-phosphate O-acyltransferase, encoded by OI7_RS06775 and OI7_RS13080. MetaNetX MNXR80496.
- 1,2-Diisoheptadecanoyl-sn-glycerol + UDPglucose <-> H+ + Monoglucosyl-1,2 diisoheptadecanoylglycerol + UDP in the cytosol. isoheptadecanoyl-UDP-glucosyltransferase (monoglucosyl), no gene assigned. MetaNetX MNXR80528.
- Monoglucosyl-1,2 diisoheptadecanoylglycerol + UDPglucose <-> Diglucosyl-1,2 diisoheptadecanoylglycerol + H+ + UDP in the cytosol. isoheptadecanoyl-UDP-glucosyltransferase (diglucosyl), no gene assigned. MetaNetX MNXR80519.
- 24 CDPglycerol + Diglucosyl-1,2 diisoheptadecanoylglycerol <-> 24 CMP + 24 H+ + Isoheptadecanoyllipoteichoic acid (n=24), linked, unsubstituted in the cytosol. isoheptadecanoyl-lipoteichoic acid synthesis (n=24), linked, unsubstituted (EC 2.7.8.12), no gene assigned. MetaNetX MNXR28749.
- Isoheptadecanoyllipoteichoic acid (n=24), linked, unsubstituted + 24 UDPglucose <-> 24 H+ + Isoheptadecanoyllipoteichoic acid (n=24), linked, glucose substituted + 24 UDP in the cytosol. Isoheptadecanoyl-lipoteichoic acid synthesis n=24 linked glucose substituted, no gene assigned. MetaNetX MNXR80537.
- 24 D-alanine + 24 ATP + Isoheptadecanoyllipoteichoic acid (n=24), linked, unsubstituted -> 24 AMP + 24 H2O + Isoheptadecanoyllipoteichoic acid (n=24), linked, D-alanine substituted + 24 Diphosphate in the cytosol. Isoheptadecanoyl-lipoteichoic acid synthesis n=24 unlinked D-alanine substituted, encoded by OI7_RS16570. MetaNetX MNXR28776.
- Isoheptadecanoyllipoteichoic acid (n=24), linked, unsubstituted + 24 UDP-N-acetyl-alpha-D-glucosamine(2-) <-> 24 H+ + Isoheptadecanoyllipoteichoic acid (n=24), linked, N-acetyl-D-glucosamine + 24 UDP in the cytosol. isoheptadecanoyl-lipoteichoic acid synthesis (n=24), linked, N-acetylglucosamine substituted (EC 2.7.8.-), encoded by OI7_RS16930. MetaNetX MNXR67457.
- D-Glucosamine 1-phosphate <-> D-Glucosamine 6-phosphate in the cytosol. phosphoglucosamine mutase (EC 5.4.2.10), encoded by 1138897.3.1248_3.peg or 1138897.3.682_3.peg. MetaNetX MNXR4183.
- Glycerol 3-phosphate + Stearoyl-CoA (n-C18:0CoA) -> 1-octadecanoyl-sn-glycerol 3-phosphate + CoA in the cytosol. Stearoyl-glycerol-3-phosphate O-acyltransferase, encoded by OI7_RS06775 and OI7_RS13080. MetaNetX MNXR92341.
- 1,2-Diacyl-sn-glycerol (dioctadecanoyl, n-C18:0) + UDPglucose -> H+ + Monoglucosyl-1,2 distearoylglycerol + UDP in the cytosol. Stearoyl-UDP-glucosyltransferase monoglucosyl, no gene assigned. MetaNetX MNXR94335.
- Monoglucosyl-1,2 distearoylglycerol + UDPglucose -> Diglucosyl-1,2 distearoylglycerol + H+ + UDP in the cytosol. Stearoyl-UDP-glucosyltransferase diglucosyl, no gene assigned. MetaNetX MNXR80518.
- 24 CDPglycerol + Diglucosyl-1,2 distearoylglycerol <-> 24 CMP + 24 H+ + Stearoyllipoteichoic acid (n=24), linked, unsubstituted in the cytosol. stearoyl-lipoteichoic acid synthesis (n=24), linked, unsubstituted (EC 2.7.8.12), no gene assigned. MetaNetX MNXR28748.
- Stearoyllipoteichoic acid (n=24), linked, unsubstituted + 24 UDPglucose <-> 24 H+ + Stearoyllipoteichoic acid (n=24), linked, glucose substituted + 24 UDP in the cytosol. Stearoyl-lipoteichoic acsd synthesis n=24 linked glucose substituted, no gene assigned. MetaNetX MNXR80536.
- 24 D-alanine + 24 ATP + Stearoyllipoteichoic acid (n=24), linked, unsubstituted -> 24 AMP + 24 H2O + 24 Diphosphate + Stearoyllipoteichoic acid (n=24), linked, D-alanine substituted in the cytosol. Stearoyl-lipoteichoic acid synthesis n=24 unlinked D-alanine substituted, encoded by OI7_RS16570. MetaNetX MNXR28775.
- Stearoyllipoteichoic acid (n=24), linked, unsubstituted + 24 UDP-N-acetyl-alpha-D-glucosamine(2-) <-> 24 H+ + Stearoyllipoteichoic acid (n=24), linked, N-acetyl-D-glucosamine + 24 UDP in the cytosol. stearoyl-lipoteichoic acid synthesis (n=24), linked, N-acetylglucosamine substituted (EC 2.7.8.-), encoded by OI7_RS16930. MetaNetX MNXR67456.
- Glycerol 3-phosphate + Tetradecanoyl-CoA (n-C14:0CoA) <-> 1-tetradecanoyl-sn-glycerol 3-phosphate + CoA in the cytosol. Tetradecanoyl-CoA(myristoyl)-glycerol-3-phosphate O-acyltransferase, encoded by OI7_RS13080 and OI7_RS06775. MetaNetX MNXR28660.
- dTDP-4-dehydro-6-deoxy-alpha-D-glucose(2-) -> dTDP-4-dehydro-6-deoxy-L-mannose(2-) in the cytosol. DTDP-4-Dehydrorhamnose 3, 5-Epimerase (EC 5.1.3.13), encoded by OI7_RS16955 or OI7_RS07885. MetaNetX MNXR74752.
- 24 CDPglycerol + Diglucosyl-1,2 dianteisoheptadecanoylglycerol <-> Anteisoheptadecanoyllipoteichoic acid (n=24), linked, unsubstituted + 24 CMP + 24 H+ in the cytosol. anteisoheptadecanoyl-lipoteichoic acid synthesis (n=24), linked, unsubstituted (EC 2.7.8.12), no gene assigned. MetaNetX MNXR28750.
- Anteisoheptadecanoyllipoteichoic acid (n=24), linked, unsubstituted + 24 UDPglucose <-> Anteisoheptadecanoyllipoteichoic acid (n=24), linked, glucose substituted + 24 H+ + 24 UDP in the cytosol. Anteisoheptadecanoyl-lipoteichoic acid synthesis n=24 linked glucose substituted, no gene assigned. MetaNetX MNXR80538.
- Anteisoheptadecanoyllipoteichoic acid (n=24), linked, unsubstituted + 24 D-alanine + 24 ATP -> Anteisoheptadecanoyllipoteichoic acid (n=24), linked, D-alanine substituted + 24 AMP + 24 H2O + 24 Diphosphate in the cytosol. Anteisoheptadecanoyl-lipoteichoic acid synthesis n=24 unlinked D-alanine substituted, encoded by OI7_RS16570. MetaNetX MNXR28777.
- Anteisoheptadecanoyllipoteichoic acid (n=24), linked, unsubstituted + 24 UDP-N-acetyl-alpha-D-glucosamine(2-) <-> Anteisoheptadecanoyllipoteichoic acid (n=24), linked, N-acetyl-D-glucosamine + 24 H+ + 24 UDP in the cytosol. anteisoheptadecanoyl-lipoteichoic acid synthesis (n=24), linked, N-acetylglucosamine substituted (EC 2.7.8.-), encoded by OI7_RS16930. MetaNetX MNXR67458.
- 24 D-alanine + 24 ATP + Myristoyllipoteichoic acid (n=24), linked, unsubstituted -> 24 AMP + 24 H2O + Myristoyllipoteichoic acid (n=24), linked, D-alanine substituted + 24 Diphosphate in the cytosol. Myristoyl-lipoteichoic acid synthesis n=24 unlinked D-alanine substituted, encoded by OI7_RS16570. MetaNetX MNXR94336.
- 24 D-alanine + 24 ATP + Palmitoyllipoteichoic acid (n=24), linked, unsubstituted -> 24 AMP + 24 H2O + Palmitoyllipoteichoic acid (n=24), linked, D-alanine substituted + 24 Diphosphate in the cytosol. Palmitoyl-lipoteichoic acid synthesis n=24 unlinked D-alanine substituted, encoded by OI7_RS16570. MetaNetX MNXR28773.
- Anteisopentadecanoyllipoteichoic acid (n=24), linked, unsubstituted + 24 D-alanine + 24 ATP -> Anteisopentadecanoyllipoteichoic acid (n=24), linked, D-alanine substituted + 24 AMP + 24 H2O + 24 Diphosphate in the cytosol. Anteisopentadecanoyl-lipoteichoic acid synthesis n=24 unlinked D-alanine substituted, encoded by OI7_RS16570. MetaNetX MNXR80543.
- 24 D-alanine + 24 ATP + Isotetradecanoyllipoteichoic acid (n=24), linked, unsubstituted -> 24 AMP + 24 H2O + Isotetradecanoyllipoteichoic acid (n=24), linked, D-alanine substituted + 24 Diphosphate in the cytosol. Isotetradecanoyl-lipoteichoic acid synthesis n=24 unlinked D-alanine substituted, encoded by OI7_RS16570. MetaNetX MNXR28778.
- 24 D-alanine + 24 ATP + Isopentadecanoyllipoteichoic acid (n=24), linked, unsubstituted -> 24 AMP + 24 H2O + Isopentadecanoyllipoteichoic acid (n=24), linked, D-alanine substituted + 24 Diphosphate in the cytosol. Isopentadecanoyl-lipoteichoic acid synthesis n=24 unlinked D-alanine substituted, encoded by OI7_RS16570. MetaNetX MNXR28779.
- 24 D-alanine + 24 ATP + Isohexadecanoyllipoteichoic acid (n=24), linked, unsubstituted -> 24 AMP + 24 H2O + Isohexadecanoyllipoteichoic acid (n=24), linked, D-alanine substituted + 24 Diphosphate in the cytosol. Isohexadecanoyl-lipoteichoic acid synthesis n=24 unlinked D-alanine substituted, encoded by OI7_RS16570. MetaNetX MNXR28781.
- Myristoyllipoteichoic acid (n=24), linked, unsubstituted + 24 UDP-N-acetyl-alpha-D-glucosamine(2-) <-> 24 H+ + Myristoyllipoteichoic acid (n=24), linked, N-acetyl-D-glucosamine + 24 UDP in the cytosol. myristoyl-lipoteichoic acid synthesis (n=24), linked, N-acetylglucosamine substituted (EC 2.7.8.-), encoded by OI7_RS16930. MetaNetX MNXR67455.
- Palmitoyllipoteichoic acid (n=24), linked, unsubstituted + 24 UDP-N-acetyl-alpha-D-glucosamine(2-) <-> 24 H+ + Palmitoyllipoteichoic acid (n=24), linked, N-acetyl-D-glucosamine + 24 UDP in the cytosol. palmitoyl-lipoteichoic acid synthesis (n=24), linked, N-acetylglucosamine substituted (EC 2.7.8.-), encoded by OI7_RS16930. MetaNetX MNXR67454.
- Anteisopentadecanoyllipoteichoic acid (n=24), linked, unsubstituted + 24 UDP-N-acetyl-alpha-D-glucosamine(2-) <-> Anteisopentadecanoyllipoteichoic acid (n=24), linked, N-acetyl-D-glucosamine + 24 H+ + 24 UDP in the cytosol. anteisopentadecanoyl-lipoteichoic acid synthesis (n=24), linked, N-acetylglucosamine substituted (EC 2.7.8.-), encoded by OI7_RS16930. MetaNetX MNXR67461.
- Isotetradecanoyllipoteichoic acid (n=24), linked, unsubstituted + 24 UDP-N-acetyl-alpha-D-glucosamine(2-) <-> 24 H+ + Isotetradecanoyllipoteichoic acid (n=24), linked, N-acetyl-D-glucosamine + 24 UDP in the cytosol. isotetradecanoyl-lipoteichoic acid synthesis (n=24), linked, N-acetylglucosamine substituted (EC 2.7.8.-), encoded by OI7_RS16930. MetaNetX MNXR67459.
- Isopentadecanoyllipoteichoic acid (n=24), linked, unsubstituted + 24 UDP-N-acetyl-alpha-D-glucosamine(2-) <-> 24 H+ + Isopentadecanoyllipoteichoic acid (n=24), linked, N-acetyl-D-glucosamine + 24 UDP in the cytosol. isopentadecanoyl-lipoteichoic acid synthesis (n=24), linked, N-acetylglucosamine substituted (EC 2.7.8.-), encoded by OI7_RS16930. MetaNetX MNXR67460.
- Isohexadecanoyllipoteichoic acid (n=24), linked, unsubstituted + 24 UDP-N-acetyl-alpha-D-glucosamine(2-) <-> 24 H+ + Isohexadecanoyllipoteichoic acid (n=24), linked, N-acetyl-D-glucosamine + 24 UDP in the cytosol. isohexadecanoyl-lipoteichoic acid synthesis (n=24), linked, N-acetylglucosamine substituted (EC 2.7.8.-), encoded by OI7_RS16930. MetaNetX MNXR67462.
- H+ + NADPH + UDP-N-acetyl-3-O-(1-carboxyvinyl)-D-glucosamine -> NADP+ + UDP-N-acetylmuramate in the cytosol. UDP-N-acetylenolpyruvoylglucosamine reductase (EC 1.1.1.158), encoded by OI7_RS11335. MetaNetX MNXR55988.
- L-alanine + ATP + UDP-N-acetylmuramate -> ADP + H+ + phosphate + UDP-N-acetylmuramoyl-L-alanine in the cytosol. UDP-N-acetylmuramoyl-L-alanine synthetase (EC 6.3.2.8), encoded by OI7_RS09060. MetaNetX MNXR55986.
- ATP + D-Glutamate + UDP-N-acetylmuramoyl-L-alanine -> ADP + H+ + phosphate + UDP-N-acetylmuramoyl-L-alanyl-D-glutamate in the cytosol. UDP-N-acetylmuramoyl-L-alanyl-D-glutamate synthetase (EC 6.3.2.9), encoded by OI7_RS16770. MetaNetX MNXR5205.
- meso-2,6-Diaminoheptanedioate + ATP + UDP-N-acetylmuramoyl-L-alanyl-D-glutamate -> ADP + H+ + phosphate + UDP-N-acetylmuramoyl-L-alanyl-D-gamma-glutamyl-meso-2,6-diaminopimelate in the cytosol. UDP-N-acetylmuramoyl-L-alanyl-D-glutamyl-meso-2,6-diaminopimelate synthetase (EC 6.3.2.13), no gene assigned. MetaNetX MNXR5186.
- D-Alanyl-D-alanine + ATP + UDP-N-acetylmuramoyl-L-alanyl-D-gamma-glutamyl-meso-2,6-diaminopimelate -> ADP + H+ + phosphate + UDP-N-acetylmuramoyl-L-alanyl-D-glutamyl-meso-2,6-diaminopimeloyl-D-alanyl-D-alanine in the cytosol. UDP-N-acetylmuramoyl-L-alanyl-D-glutamyl-meso-2,6-diaminopimeloyl-D-alanyl-D-alanine synthetase (EC 6.3.2.15), no gene assigned. MetaNetX MNXR5251.
- Farnesyl diphosphate + 8 Isopentenyl diphosphate -> 8 Diphosphate + Undecaprenyl diphosphate in the cytosol. Undecaprenyl diphosphate synthase (EC 2.5.1.31), encoded by OI7_RS09590. MetaNetX MNXR55990.